Tyrosine, Tryptophan, and Phenylalanine Metabolism in Bacillus subtilis subsp. subtilis str. 168
Subsystem of xl1_transposed_filled_constrained (YahyaFarooqi/AntiGEM), a genome-scale metabolic model of Bacillus subtilis subsp. subtilis str. 168. It holds 12 reactions and 13 genes.
The model file names no subsystems; reactions are grouped by the subsystem or pathway that their identifiers have in BiGG, VMH, KEGG or MetaCyc, so a group may be only a fragment of its pathway.

- D-Erythrose 4-phosphate + H2O + Phosphoenolpyruvate => 2-Dehydro-3-deoxy-D-arabino-heptonate 7-phosphate + Phosphate in the cytosol. 3-deoxy-D-arabino-heptulosonate 7-phosphate synthetase (EC 2.5.1.54), encoded by aroX [BSU29750].
- 2-Dehydro-3-deoxy-D-arabino-heptonate 7-phosphate => 3-Dehydroquinate + Phosphate in the cytosol. 3-dehydroquinate synthase (EC 4.2.3.4), encoded by aroB [BSU22700].
- 3-Dehydroquinate <=> 3-Dehydroshikimate + H2O in the cytosol. 3-dehydroquinate dehydratase, irreversible (EC 4.2.1.10), encoded by aroC [BSU23080].
- 3-Dehydroshikimate + H+ + NADPH <=> NADP+ + Shikimate in the cytosol. Shikimate dehydrogenase (EC 1.1.1.25, 1.1.1.282), encoded by aroE [BSU25660].
- ATP + Shikimate => ADP + H+ + Shikimate 5-phosphate in the cytosol. Shikimate kinase (EC 2.7.1.71), encoded by aroK [BSU03150].
- Phosphoenolpyruvate + Shikimate 5-phosphate <=> 5-O-(1-Carboxyvinyl)-3-phosphoshikimate + Phosphate in the cytosol. 3-phosphoshikimate 1-carboxyvinyltransferase (EC 2.5.1.19), encoded by aroA [BSU22600].
- 5-O-(1-Carboxyvinyl)-3-phosphoshikimate => Chorismate + Phosphate in the cytosol. Chorismate synthase (EC 4.2.3.5), encoded by aroF [BSU22710].
- Chorismate => Prephenate in the cytosol. Chorismate mutase (EC 5.4.99.5), encoded by aroH [BSU22690] or thrR [BSU27910] or aroX [BSU29750].
- NAD+ + Prephenate => 3-(4-Hydroxyphenyl)pyruvate + CO2 + NADH in the cytosol. Prephenate dehydrogenase (EC 1.3.1.12), encoded by tyrA [BSU22610].
- 2-Oxoglutarate + L-Tyrosine <=> 3-(4-Hydroxyphenyl)pyruvate + L-Glutamate in the cytosol. Tyrosine transaminase (EC 2.6.1.57, 2.6.1.5, 2.6.1.9, 2.6.1.1), encoded by hisC [BSU22620] or hisH [BSU34890].
- 2-Oxoglutarate + L-Phenylalanine <=> L-Glutamate + Phenylpyruvate in the cytosol. Phenylalanine transaminase (EC 2.6.1.57, 2.6.1.5, 2.6.1.9, 2.6.1.1), encoded by hisC [BSU22620] or hisH [BSU34890].
- H+ + Prephenate => CO2 + H2O + Phenylpyruvate in the cytosol. Prephenate dehydratase (EC 4.2.1.91, 4.2.1.51), encoded by pheA [BSU27900].

Genes: aroX, aroH, thrR, aroF, aroC, aroB, hisC, hisH, tyrA, pheA, aroE, aroK, aroA